Propanoate metabolism in Homo sapiens
Subsystem of batch_ecHMR2 (SysBioChalmers/EnzymeConstrained_humanModels), a genome-scale metabolic model of Homo sapiens. It holds 19 reactions and 37 genes.

reaction | equation | compartment | EC | gene rule | PMID
HMR_3800 | 2-oxobutyrate + CoA + NAD+ → CO2 + H+ + NADH + propanoyl-CoA | mitochondria | - | - | -
HMR_3212 | FAD + propanoyl-CoA → acrylyl-CoA + FADH2 | mitochondria | - | ACAD10 or ACADM or ACADS or ACAD8 or ACAD9 or ACADSB or ACAD11 | -
HMR_3212_REV: (reversible) | acrylyl-CoA + FADH2 → FAD + propanoyl-CoA | mitochondria | - | ACAD10 or ACADM or ACADS or ACAD8 or ACAD9 or ACADSB or ACAD11 | -
HMR_3797 | AMP + PPi + propanoyl-CoA → ATP + CoA + propanoate | mitochondria | - | ACSS3 or ACSS2 or ACSS1 | -
HMR_4460 | ATP + propanoate → PPi + propinol adenylate | mitochondria | - | ACSS3 or ACSS2 or ACSS1 | -
HMR_4460_REV: (reversible) | PPi + propinol adenylate → ATP + propanoate | mitochondria | - | ACSS3 or ACSS2 or ACSS1 | -
HMR_3797_REV: (reversible) | ATP + CoA + propanoate → AMP + PPi + propanoyl-CoA | mitochondria | - | ACSS3 or ACSS2 or ACSS1 | -
HMR_4464 | acetoacetate → acetone + CO2 | mitochondria | - | - | -
HMR_0153 | AMP + PPi + propanoyl-CoA → ATP + CoA + propanoate | cytosol | - | ACSS3 or ACSS2 or ACSS1 | -
HMR_4459 | ATP + propanoate → PPi + propinol adenylate | cytosol | - | ACSS3 or ACSS2 or ACSS1 | -
HMR_4331_REV: (reversible) | CoA + propinol adenylate → AMP + propanoyl-CoA | cytosol | - | ACSS3 or ACSS2 or ACSS1 | -
HMR_4331 | AMP + propanoyl-CoA → CoA + propinol adenylate | cytosol | - | ACSS3 or ACSS2 or ACSS1 | -
HMR_4459_REV: (reversible) | PPi + propinol adenylate → ATP + propanoate | cytosol | - | ACSS3 or ACSS2 or ACSS1 | -
HMR_0153_REV: (reversible) | ATP + CoA + propanoate → AMP + PPi + propanoyl-CoA | cytosol | - | ACSS3 or ACSS2 or ACSS1 | -
HMR_8078 | H2O + OAA + propanoyl-CoA → 2-methylcitrate + CoA | cytosol | - | - | -
HMR_9803: 3-Oxopropionyl Coenzyme A:NAD+ Oxidoreductase | H+ + malonyl-CoA + NADPH → H2O + NADP+ + 3-oxopropionyl-CoA | mitochondria | - | - | -
HMR_9803_REV: (reversible) | H2O + NADP+ + 3-oxopropionyl-CoA → H+ + malonyl-CoA + NADPH | mitochondria | - | - | -
HMR_9804_REV: (reversible) | H+ + NADPH + 3-oxopropionyl-CoA → 3-hydroxypropionyl-CoA + NADP+ | mitochondria | - | HSD17B14 or HSD3B7 or DHRS2 or HTATIP2 or HSD17B8 or RDH10 or MDH1B or RDH12 or CBR4 or CTBP1 or RDH13 or BDH2 or HSD11B1L or SDR9C7 or SDR16C5 or HSD11B2 or SDR42E2 or SDR42E1 or WWOX or AKR1C1 or ENSG00000196326 or ADH5 or AKR1B10 or HSD17B11 or AKR1C4 or HSD17B8 or HSD17B8 or AKR1B15 or HSD17B8 or HSD17B8 or HSD17B8 or RDH14 | -
HMR_9804: HMR 9804 | 3-hydroxypropionyl-CoA + NADP+ → H+ + NADPH + 3-oxopropionyl-CoA | mitochondria | - | HSD17B14 or HSD3B7 or DHRS2 or HTATIP2 or HSD17B8 or RDH10 or MDH1B or RDH12 or CBR4 or CTBP1 or RDH13 or BDH2 or HSD11B1L or SDR9C7 or SDR16C5 or HSD11B2 or SDR42E2 or SDR42E1 or WWOX or AKR1C1 or ENSG00000196326 or ADH5 or AKR1B10 or HSD17B11 or AKR1C4 or HSD17B8 or HSD17B8 or AKR1B15 or HSD17B8 or HSD17B8 or HSD17B8 or RDH14 | -

Genes: ACSS3, ACSS2, ACSS1, ACAD10, ACADM, ACADS, ACAD8, ACAD9, ACADSB, ACAD11, HSD17B14, HSD3B7, DHRS2, HTATIP2, HSD17B8, RDH10, MDH1B, RDH12, CBR4, CTBP1, RDH13, BDH2, HSD11B1L, SDR9C7, SDR16C5, HSD11B2, SDR42E2, SDR42E1, WWOX, AKR1C1, ENSG00000196326, ADH5, AKR1B10, HSD17B11, AKR1C4, AKR1B15, RDH14